One subsystem of 1460650.0 (lanl/friendlyNets), a genome-scale metabolic model of Bacillus sp. JCM 19056: 5 reactions and 5 genes.
The model file names no subsystems; reactions are grouped by the subsystem or pathway that their identifiers have in BiGG, VMH, KEGG or MetaCyc, so a group may be only a fragment of its pathway.

reaction | equation | compartment | EC | gene rule | PMID
D-arabino-hex-3-ulose-6-phosphate isomerase | D-arabino-6-Phospho-hex-3-ulose <-> D-fructose-6-phosphate | cytosol | 5.3.1.27 | WP_077721772.1 | -
ATP:D-fructose-6-phosphate 1-phosphotransferase | D-fructose-6-phosphate + ATP -> D-fructose-1,6-bisphosphate + ADP + H+ | cytosol | 2.7.1.11 | WP_003152443.1 | -
D-Fructose-1,6-bisphosphate 1-phosphohydrolase | H2O + D-fructose-1,6-bisphosphate -> Phosphate + D-fructose-6-phosphate | cytosol | 3.1.3.11 | WP_015387465.1 or WP_003151105.1 | -
D-fructose-1,6-bisphosphate D-glyceraldehyde-3-phosphate-lyase (glycerone-phosphate-forming) | D-fructose-1,6-bisphosphate <-> Glycerone-phosphate + Glyceraldehyde3-phosphate | cytosol | 4.1.2.13 | WP_003151102.1 | -
S-(hydroxymethyl)glutathione synthase | GSH + Formaldehyde <-> S-(Hydroxymethyl)glutathione | cytosol | 4.4.1.22 | - | -

Subsystem: Methane metabolism